Lipopolysaccharide biosynthesis in Escherichia coli EC1870
Subsystem of AGORA2 Escherichia coli EC1870, a genome-scale metabolic model of Escherichia coli EC1870, version 2.01. It holds 30 reactions and 33 genes.

1. 3-deoxy-D-manno-octulosonic-acid 8-phosphate synthease, reversible (KDOPSr), EC 2.5.1.55
   D-Arabinose 5-phosphate + H2O + Phosphoenolpyruvate <-> 3-Deoxy-D-manno-octulosonate 8-phosphate + phosphate  (cytosol)
   Genes: BE41_RS08290

2. 3-deoxy-manno-octulosonate-8-phosphatase (KDOPP), EC 3.1.3.45
   H2O + 3-Deoxy-D-manno-octulosonate 8-phosphate -> 3-Deoxy-D-manno-2-octulosonate + phosphate  (cytosol)
   Genes: BE41_RS21095

3. 3-deoxy-manno-octulosonate cytidylyltransferase (KDOCT2), EC 2.7.7.38
   CTP + 3-Deoxy-D-manno-2-octulosonate -> CMP-3-deoxy-D-manno-octulosonate + Diphosphate  (cytosol)
   Genes: (WP_000011613.1 or BE41_RS04955) or (WP_000890958.1 or WP_000922446.1 or BE41_RS09610 or BE41_RS28875)

4. 3-deoxy-D-manno-octulosonic acid transferase (CDOSKT), EC 2.4.99.13
   CMP-3-deoxy-D-manno-octulosonate + KDO-lipid IV(A) <-> CMP + H+ + KDO(2)-lipid IV(A)  (cytosol)

5. Endotoxin Synthesis (lauroyl transferase) (EDTXS1), EC 2.3.1.-
   Dodecanoyl-ACP (n-C12:0ACP) + KDO(2)-lipid IV(A) -> acyl carrier protein + KDO(2)-lipid IV(A) with laurate  (cytosol)
   Genes: BE41_RS00405 or BE41_RS16830 or BE41_RS12390 or BE41_RS06720

6. Endotoxin Synthesis (myristoyl transferase) (EDTXS2), EC 2.3.1.-
   KDO(2)-lipid IV(A) with laurate + Myristoyl-ACP (n-C14:0ACP) -> acyl carrier protein + KDO(2)-lipid (A)  (cytosol)

7. heptosyltransferase I (LPS core synthesis) (HEPT1), EC 2.4.1.-
   ADP-L-glycero-D-manno-heptose + KDO(2)-lipid (A) -> ADP + H+ + heptosyl-kdo2-lipidA  (cytosol)
   Genes: BE41_RS23385

8. heptosyltransferase II (LPS core synthesis) (HEPT2), EC 2.4.1.-
   ADP-L-glycero-D-manno-heptose + heptosyl-kdo2-lipidA -> ADP + H+ + heptosyl-heptosyl-kdo2-lipidA  (cytosol)
   Genes: BE41_RS23380

9. LPS heptose kinase I (LPS core synthesis) (HEPK1), EC 2.7.1.166
   ATP + heptosyl-heptosyl-kdo2-lipidA -> ADP + H+ + phospho-heptosyl-heptosyl-kdo2-lipidA  (cytosol)
   Genes: BE41_RS23415

10. heptosyltransferase III (LPS core synthesis) (HEPT3), EC 2.4.1.-
   ADP-L-glycero-D-manno-heptose + phospho-heptosyl-heptosyl-kdo2-lipidA -> ADP + H+ + heptosyl-phospho-heptosyl-heptosyl-kdo2-lipidA  (cytosol)
   Genes: BE41_RS23425

11. LPS heptose kinase II (LPS core synthesis) (HEPK2), EC 2.7.1.167
   ATP + heptosyl-phospho-heptosyl-heptosyl-kdo2-lipidA -> ADP + H+ + phospho-heptosyl-phospho-heptosyl-heptosyl-kdo2-lipidA  (cytosol)
   Genes: BE41_RS23405

12. 3-deoxy-D-manno-octulosonic acid transferase III (LPS core biosynthesis) (MOAT3C), EC 2.4.99.12
   CMP-3-deoxy-D-manno-octulosonate + phospho-heptosyl-phospho-heptosyl-heptosyl-kdo2-lipidA -> CMP + H+ + kdo-phospho-heptosyl-phospho-heptosyl-heptosyl-kdo2-lipidA  (cytosol)

13. rhamnosyltransferase I (LPS core biosynthesis) (RHAT1), EC 2.4.1.-
   dTDP-L-rhamnose + kdo-phospho-heptosyl-phospho-heptosyl-heptosyl-kdo2-lipidA -> dTDP + H+ + inner core oligosaccharide lipid A (E coli)  (cytosol)

14. glucosyltransferase I (LPS core synthesis) (GLCTR1), EC 2.4.1.-
   inner core oligosaccharide lipid A (E coli) + UDPglucose -> glucosyl-inner core oligosaccharide lipid A + H+ + UDP  (cytosol)
   Genes: BE41_RS23420

15. galactosyltransferase I (LPS core synthesis) (GALT1), EC 2.4.1.-
   glucosyl-inner core oligosaccharide lipid A + UDPglucose -> galactosyl-glucosyl-inner core oligosaccharide lipid A + H+ + UDP  (cytosol)

16. glucosyltransferase II (LPS core synthesis) (GLCTR2), EC 2.4.1.-
   galactosyl-glucosyl-inner core oligosaccharide lipid A + UDPglucose -> glucosyl-galactosyl-glucosyl-inner core oligosaccharide lipid A + H+ + UDP  (cytosol)
   Genes: BE41_RS23410

17. glucosyltransferase III (LPS core synthesis) (GLCTR3), EC 2.4.1.-
   glucosyl-galactosyl-glucosyl-inner core oligosaccharide lipid A + UDPglucose -> glucosyl-glucosyl-galactosyl-glucosyl-inner core oligosaccharide lipid A + H+ + UDP  (cytosol)

18. heptosyltransferase IV (LPS core synthesis) (HEPT4), EC 2.4.1.56
   ADP-L-glycero-D-manno-heptose + glucosyl-glucosyl-galactosyl-glucosyl-inner core oligosaccharide lipid A -> ADP + core oligosaccharide lipid A + H+  (cytosol)
   Genes: BE41_RS23395

19. 3-deoxy-D-manno-octulosonic acid transferase (MOAT), EC 2.4.99.12
   CMP-3-deoxy-D-manno-octulosonate + 2,3,23-Tetrakis(beta-hydroxymyristoyl)-D-glucosaminyl-1,6-beta-D-glucosamine 1,4-bisphosphate -> CMP + H+ + KDO-lipid IV(A)  (cytosol)

20. sedoheptulose 7-phosphate isomerase (reversible) (S7PIr), EC 5.3.1.-
   Sedoheptulose 7-phosphate <-> D-Glycero-D-manno-heptose 7-phosphate  (cytosol)

21. D-glycero-D-manno-heptose 7-phosphate kinase (GMHEPK), EC 2.7.1.167, 2.7.7.70
   ATP + D-Glycero-D-manno-heptose 7-phosphate -> ADP + D-Glycero-D-manno-heptose 1,7-bisphosphate + H+  (cytosol)

22. D-glycero-D-manno-heptose 1,7-bisphosphate phosphatase (GMHEPPA), EC 3.1.3.82, 3.1.3.83
   D-Glycero-D-manno-heptose 1,7-bisphosphate + H2O -> D-Glycero-D-manno-heptose 1-phosphate + phosphate  (cytosol)
   Genes: BE41_RS29005 or WP_001302045.1

23. D-glycero-D-manno-hepose 1-phosphate adenyltransferase (GMHEPAT), EC 2.7.1.167, 2.7.7.70
   ATP + D-Glycero-D-manno-heptose 1-phosphate + H+ -> ADP-D-glycero-D-manno-heptose + Diphosphate  (cytosol)

24. ADP-D-glycero-D-manno-heptose epimerase (AGMHE), EC 5.1.3.20
   ADP-D-glycero-D-manno-heptose -> ADP-L-glycero-D-manno-heptose  (cytosol)
   Genes: BE41_RS23375 or (WP_001301833.1 or WP_072140345.1)

25. dTDP-4-dehydrorhamnose reductase, reversible (TDPDRRr), EC 1.1.1.133
   dTDP-4-dehydro-6-deoxy-L-mannose(2-) + H+ + NADPH <-> dTDP-L-rhamnose + NADP+  (cytosol)

26. UDP-3-O-acetylglucosamine deacetylase (UHGADA), EC 3.5.1.108
   H2O + UDP-3-O-(3-hydroxytetradecanoyl)-N-acetylglucosamine -> Acetate + UDP-3-O-(3-hydroxytetradecanoyl)-D-glucosamine  (cytosol)
   Genes: BE41_RS28485 or WP_000595482.1

27. UDP-3-O-(3-hydroxymyristoyl)glucosamine acyltransferase (U23GAAT), EC 2.3.1.191
   (R)-3-Hydroxytetradecanoyl-[acyl-carrier protein] + UDP-3-O-(3-hydroxytetradecanoyl)-D-glucosamine -> acyl carrier protein + H+ + UDP-2,3-bis(3-hydroxytetradecanoyl)glucosamine  (cytosol)
   Genes: BE41_RS28895

28. Lipid A disaccaride synthase (LPADSS), EC 2.4.1.182
   2,3-Bis(3-hydroxytetradecanoyl)-beta-D-glucosaminyl 1-phosphate + UDP-2,3-bis(3-hydroxytetradecanoyl)glucosamine -> H+ + Lipid A Disaccharide + UDP  (cytosol)
   Genes: BE41_RS28910 or WP_000139661.1

29. Tetraacyldisaccharide 4kinase (TDSK), EC 2.7.1.130
   ATP + Lipid A Disaccharide -> ADP + H+ + 2,3,23-Tetrakis(beta-hydroxymyristoyl)-D-glucosaminyl-1,6-beta-D-glucosamine 1,4-bisphosphate  (cytosol)
   Genes: BE41_RS04940 or WP_000570541.1

30. UDP-sugar hydrolase (USHD), EC 3.6.1.45
   H2O + UDP-2,3-bis(3-hydroxytetradecanoyl)glucosamine -> 2 H+ + 2,3-Bis(3-hydroxytetradecanoyl)-beta-D-glucosaminyl 1-phosphate + UMP  (cytosol)
   Genes: BE41_RS02665

Genes: BE41_RS23375, WP_001301833.1, WP_072140345.1, BE41_RS00405, BE41_RS16830, BE41_RS12390, BE41_RS06720, BE41_RS23420, BE41_RS23410, BE41_RS29005, WP_001302045.1, BE41_RS23415, BE41_RS23405, BE41_RS23385, BE41_RS23380, BE41_RS23425, BE41_RS23395, WP_000011613.1, BE41_RS04955, WP_000890958.1, WP_000922446.1, BE41_RS09610, BE41_RS28875, BE41_RS21095, BE41_RS08290, BE41_RS28910, WP_000139661.1, BE41_RS04940, WP_000570541.1, BE41_RS28895, BE41_RS28485, WP_000595482.1, BE41_RS02665